MetaCyc:serotonin and melatonin biosynthesis II in an organism or community that the file does not name
Subsystem of Model Exported from COBRA Toolbox (emilpaulitz/PCM), a genome-scale metabolic model of an organism or community that the file does not name. It holds 7 reactions and 2 genes.

1. transport of tryptophan
   L-Tryptophan [chloroplast] => Melatonin biosynthesis ex-/import constraint [chloroplast] + L-Tryptophan [cytosol]

2. transport of serotonin
   Melatonin biosynthesis ex-/import constraint [chloroplast] + Serotonin [cytosol] => Serotonin [chloroplast]

3. acetyl-CoA:aralkylamine N-acetyltransferase, EC 2.3.1.87
   [FA0705] CoA 2:0 [Acetyl coenzyme A] + Serotonin => CoA + N-Acetylserotonin  (chloroplast)
   Genes: At1g32070 or At1g26220
   Note: Imported from aragem model, gpr from Uniprot

4. transport of N-Acetylserotonin
   N-Acetylserotonin [chloroplast] => Melatonin precursor export pseudo metabolite [chloroplast] + N-Acetylserotonin [cytosol]

5. transport of 5-methoxytryptamine
   Melatonin biosynthesis ex-/import constraint [chloroplast] + 5-Methoxytryptamine [cytosol] => 5-Methoxytryptamine [chloroplast]

6. SNAT reaction producing melatonin
   [FA0705] CoA 2:0 [Acetyl coenzyme A] + 5-Methoxytryptamine => CoA + Melatonin  (chloroplast)
   Genes: At1g32070

7. transport of melatonin
   Melatonin [chloroplast] => Melatonin precursor export pseudo metabolite [chloroplast] + Melatonin [cytosol]